Cell wall biosynthesis in Blautia massiliensis GD9
Subsystem of AGORA2 Blautia massiliensis GD9, a genome-scale metabolic model of Blautia massiliensis GD9, version 2.01. It holds 46 reactions and 25 genes.

reaction | equation | compartment | EC | gene rule | PMID
CDPGLYCGPT: CDP-glycerol polyglycerophosphate glycerophosphotransferase | N-Acetyl-beta-D-mannosaminyl-1,4-N-acetyl-D- glucosaminyldiphosphoundecaprenol + 45 CDPglycerol <=> 45 CMP + 45 H+ + Prenol-45n teichoic acid | cytosol | - | - | -
ALAPGPL: D-alanine-polyphosphoribitol ligase | 45 D-alanine + 45 ATP + Prenol-45n teichoic acid => 45 AMP + 45 H2O + 45 Diphosphate + Prenol-45n teichoic acid-alanine substituted | cytosol | - | - | -
TECAAE: Teichoic acid D-alanine substituted export | Peptidoglycan polymer (n-1 subunits) + Prenol-45n teichoic acid-alanine substituted <=> glycerol teichoic acid (n=45), linked, D-ala substituted + Undecaprenyl phosphate | cytosol | - | (BN3261_RS02920 or BN3261_RS03390 or BN3261_RS09625) and BN3261_RS09630 | -
ACGAMT: UDP-N-acetylglucosamine:undecaprenylphosphate N-acetylglucosamine -1-phosphate transferase | UDP-N-acetyl-alpha-D-glucosamine(2-) + Undecaprenyl phosphate => UMP + Undecaprenyl diphospho N-acetyl-glucosamine | cytosol | 2.7.8.33 | - | -
TECA4S: Minor teichoic acid synthesis (n=30) | H2O + 30 UDP-N-acetyl-D-galactosamine(2-) + 30 UDPglucose <=> minor teichoic acid (acetylgalactosamine glucose phosphate, n=30) + 30 UDP + 30 UMP | cytosol | - | BN3261_RS09520 or BN3261_RS09525 | -
TEICH45: teichuronic acid n=45 unlinked GalNAc-GlcA repeated | 45 UDP-N-acetyl-D-galactosamine(2-) + 45 UDP-D-glucuronate <=> 45 H+ + teichuronic acid (GlcA + GalNac, 45 repeating unit) + 45 UDP + 45 UMP | cytosol | - | unknown gene and BN3261_RS11705 and unknown genes | -
PAPPT2: phospho-N-acetylmuramoyl-pentapeptide-transferase (gamma-glutamate) | UDP-N-acetylmuramoyl-L-alanyl-gamma-D-glutamyl-L-lysyl-D-alanyl-D-alanine + Undecaprenyl phosphate => Undecaprenyl-diphospho-N-acetylmuramoyl-L-alanyl-gamma-D-glutamyl-L-lysyl-D-alanyl-D-alanine + UMP | cytosol | 2.7.8.13 | BN3261_RS15935 | -
UAGPT2: UDP-N-acetylglucosamine-N-acetylmuramyl-(pentapeptide)pyrophosphoryl-undecaprenol N-acetylglucosamine transferase | Undecaprenyl-diphospho-N-acetylmuramoyl-L-alanyl-gamma-D-glutamyl-L-lysyl-D-alanyl-D-alanine + UDP-N-acetyl-alpha-D-glucosamine(2-) => H+ + Undecaprenyl-diphospho-N-acetylmuramoyl-(N-acetylglucosamine)-L-alanyl-gamma-D-glutamyl-L-lysyl-D-alanyl-D-alanine + UDP | cytosol | 2.4.1.227 | BN3261_RS10330 | -
GLNSP2: glutamine synthetase (uaaGgla) | ATP + Ammonium + Undecaprenyl-diphospho-N-acetylmuramoyl-(N-acetylglucosamine)-L-alanyl-gamma-D-glutamyl-L-lysyl-D-alanyl-D-alanine => ADP + H+ + phosphate + Undecaprenyl-diphospho-N-acetylmuramoyl-(N-acetylglucosamine)-L-alanyl-D-isoglutaminyl-L-lysyl-D-alanyl-D-alanine | cytosol | 6.3.1.2 | BN3261_RS00940 | -
PAPPT3: phospho-N-acetylmuramoyl-pentapeptide-transferase (meso-2,6-diaminopimelate) | Undecaprenyl phosphate + UDP-N-acetylmuramoyl-L-alanyl-D-glutamyl-meso-2,6-diaminopimeloyl-D-alanyl-D-alanine => Undecaprenyl-diphospho-N-acetylmuramoyl-L-alanyl-D-glutamyl-meso-2,6-diaminopimeloyl-D-alanyl-D-alanine + UMP | cytosol | 2.7.8.13 | BN3261_RS15935 | -
UAGPT3: UDP-N-acetylglucosamine-N-acetylmuramyl-(pentapeptide)pyrophosphoryl-undecaprenol N-acetylglucosamine transferase | UDP-N-acetyl-alpha-D-glucosamine(2-) + Undecaprenyl-diphospho-N-acetylmuramoyl-L-alanyl-D-glutamyl-meso-2,6-diaminopimeloyl-D-alanyl-D-alanine => H+ + Undecaprenyl-diphospho-N-acetylmuramoyl-(N-acetylglucosamine)-L-ala-D-glu-meso-2,6-diaminopimeloyl-D-ala-D-ala + UDP | cytosol | 2.4.1.227 | BN3261_RS10330 | -
GLNSP3: glutamine synthetase (uaagmda) | ATP + Ammonium + Undecaprenyl-diphospho-N-acetylmuramoyl-(N-acetylglucosamine)-L-ala-D-glu-meso-2,6-diaminopimeloyl-D-ala-D-ala => ADP + H+ + phosphate + Undecaprenyl-diphospho-N-acetylmuramoyl-(N-acetylglucosamine)-L-alanyl-D-glutaminyl-meso-2,6-diaminopimeloyl-D-alanyl-D-alanine | cytosol | 6.3.1.2 | BN3261_RS00940 | -
PEPGLY: Peptidoglycan subunit synthesis | Peptidoglycan polymer (n-1 subunits) + H+ + Undecaprenyl-diphospho-N-acetylmuramoyl-(N-acetylglucosamine)-L-ala-D-glu-meso-2,6-diaminopimeloyl-D-ala-D-ala => Peptidoglycan polymer (n subunits) + CO2 + Undecaprenyl diphosphate | cytosol | - | BN3261_RS16925 | -
UDCPDP: undecaprenyl-diphosphatase | H2O + Undecaprenyl diphosphate => H+ + phosphate + Undecaprenyl phosphate | cytosol | 3.6.1.27 | BN3261_RS05305 or BN3261_RS09540 | -
TECAGE: Teichoic acid glucose substituted export | Peptidoglycan polymer (n-1 subunits) + Prenol-45n teichoic acid-glucose substituted <=> glycerol teichoic acid (n=45), linked, glucose substituted + Undecaprenyl phosphate | cytosol | - | (BN3261_RS02920 or BN3261_RS03390 or BN3261_RS09625) and BN3261_RS09630 | -
TECAUE: Teichoic acid unsubstituted export | Peptidoglycan polymer (n-1 subunits) + Prenol-45n teichoic acid <=> glycerol teichoic acid (n=45), linked, unsubstituted + Undecaprenyl phosphate | cytosol | - | BN3261_RS09630 and (BN3261_RS03390 or BN3261_RS02920 or BN3261_RS09625) | -
PGPGT: Polyglycerol-phosphate alpha-glucosyltransferase | Prenol-45n teichoic acid + 45 UDPglucose <=> 45 H+ + Prenol-45n teichoic acid-glucose substituted + 45 UDP | cytosol | - | - | -
G1PACT: glucosamine-1-phosphate N-acetyltransferase | Acetyl-CoA + D-Glucosamine 1-phosphate => N-Acetyl-D-glucosamine 1-phosphate + CoA + H+ | cytosol | 2.3.1.157 | unknown gene and BN3261_RS11545 | -
GLNSP1: glutamine synthetase (uaaAgld) | ATP + Ammonium + Undecaprenyl-diphospho-N-acetylmuramoyl-(N-acetylglucosamine)-L-alanyl-D-glutamyl-L-lysyl-D-alanyl-D-alanine => ADP + H+ + phosphate + Undecaprenyl-diphospho-N-acetylmuramoyl-(N-acetylglucosamine)-L-alanyl-D-glutaminyl-L-lysyl-D-alanyl-D-alanine | cytosol | 6.3.1.2 | BN3261_RS00940 | -
HDG3PACT: Hexadecanoyl(palmitoyl)-glycerol-3-phosphate O-acyltransferase | Glycerol 3-phosphate + fa6coa,Iso-C16:0 CoA Isohexadecanoyl-CoA <=> 1-hexadecanoyl-sn-glycerol 3-phosphate + CoA | cytosol | - | BN3261_RS07505 and BN3261_RS07855 | -
IHDUDPMG: isoheptadecanoyl-UDP-glucosyltransferase (monoglucosyl) | 1,2-Diisoheptadecanoyl-sn-glycerol + UDPglucose <=> H+ + Monoglucosyl-1,2 diisoheptadecanoylglycerol + UDP | cytosol | - | - | -
IHDUDPG: isoheptadecanoyl-UDP-glucosyltransferase (diglucosyl) | Monoglucosyl-1,2 diisoheptadecanoylglycerol + UDPglucose <=> Diglucosyl-1,2 diisoheptadecanoylglycerol + H+ + UDP | cytosol | - | - | -
TECA1SI17: isoheptadecanoyl-lipoteichoic acid synthesis (n=24), linked, unsubstituted | 24 CDPglycerol + Diglucosyl-1,2 diisoheptadecanoylglycerol <=> 24 CMP + 24 H+ + Isoheptadecanoyllipoteichoic acid (n=24), linked, unsubstituted | cytosol | 2.7.8.12 | - | -
TECA2SI17: Isoheptadecanoyl-lipoteichoic acid synthesis n=24 linked glucose substituted | Isoheptadecanoyllipoteichoic acid (n=24), linked, unsubstituted + 24 UDPglucose <=> 24 H+ + Isoheptadecanoyllipoteichoic acid (n=24), linked, glucose substituted + 24 UDP | cytosol | - | - | -
TECA3SI17: Isoheptadecanoyl-lipoteichoic acid synthesis n=24 unlinked D-alanine substituted | 24 D-alanine + 24 ATP + Isoheptadecanoyllipoteichoic acid (n=24), linked, unsubstituted => 24 AMP + 24 H2O + Isoheptadecanoyllipoteichoic acid (n=24), linked, D-alanine substituted + 24 Diphosphate | cytosol | - | - | -
TECA5SI17: isoheptadecanoyl-lipoteichoic acid synthesis (n=24), linked, N-acetylglucosamine substituted | Isoheptadecanoyllipoteichoic acid (n=24), linked, unsubstituted + 24 UDP-N-acetyl-alpha-D-glucosamine(2-) <=> 24 H+ + Isoheptadecanoyllipoteichoic acid (n=24), linked, N-acetyl-D-glucosamine + 24 UDP | cytosol | 2.7.8.- | - | -
PGAMT: phosphoglucosamine mutase | D-Glucosamine 1-phosphate <=> D-Glucosamine 6-phosphate | cytosol | 5.4.2.10 | BN3261_RS11650 or BN3261_RS02710 or BN3261_RS15680 | -
SGAT: Stearoyl-glycerol-3-phosphate O-acyltransferase | Glycerol 3-phosphate + Stearoyl-CoA (n-C18:0CoA) => 1-octadecanoyl-sn-glycerol 3-phosphate + CoA | cytosol | - | BN3261_RS07505 and BN3261_RS07855 | -
SUDPMGT: Stearoyl-UDP-glucosyltransferase monoglucosyl | 1,2-Diacyl-sn-glycerol (dioctadecanoyl, n-C18:0) + UDPglucose => H+ + Monoglucosyl-1,2 distearoylglycerol + UDP | cytosol | - | - | -
SUDPDGT: Stearoyl-UDP-glucosyltransferase diglucosyl | Monoglucosyl-1,2 distearoylglycerol + UDPglucose => Diglucosyl-1,2 distearoylglycerol + H+ + UDP | cytosol | - | - | -
TECA1S180: stearoyl-lipoteichoic acid synthesis (n=24), linked, unsubstituted | 24 CDPglycerol + Diglucosyl-1,2 distearoylglycerol <=> 24 CMP + 24 H+ + Stearoyllipoteichoic acid (n=24), linked, unsubstituted | cytosol | 2.7.8.12 | - | -
TECA2S180: Stearoyl-lipoteichoic acsd synthesis n=24 linked glucose substituted | Stearoyllipoteichoic acid (n=24), linked, unsubstituted + 24 UDPglucose <=> 24 H+ + Stearoyllipoteichoic acid (n=24), linked, glucose substituted + 24 UDP | cytosol | - | - | -
TECA3S180: Stearoyl-lipoteichoic acid synthesis n=24 unlinked D-alanine substituted | 24 D-alanine + 24 ATP + Stearoyllipoteichoic acid (n=24), linked, unsubstituted => 24 AMP + 24 H2O + 24 Diphosphate + Stearoyllipoteichoic acid (n=24), linked, D-alanine substituted | cytosol | - | - | -
TECA5S180: stearoyl-lipoteichoic acid synthesis (n=24), linked, N-acetylglucosamine substituted | Stearoyllipoteichoic acid (n=24), linked, unsubstituted + 24 UDP-N-acetyl-alpha-D-glucosamine(2-) <=> 24 H+ + Stearoyllipoteichoic acid (n=24), linked, N-acetyl-D-glucosamine + 24 UDP | cytosol | 2.7.8.- | - | -
TDG3PACT: Tetradecanoyl-CoA(myristoyl)-glycerol-3-phosphate O-acyltransferase | Glycerol 3-phosphate + Tetradecanoyl-CoA (n-C14:0CoA) <=> 1-tetradecanoyl-sn-glycerol 3-phosphate + CoA | cytosol | - | BN3261_RS07505 and BN3261_RS07855 | -
TDPDRE: DTDP-4-Dehydrorhamnose 3, 5-Epimerase | dTDP-4-dehydro-6-deoxy-alpha-D-glucose(2-) => dTDP-4-dehydro-6-deoxy-L-mannose(2-) | cytosol | 5.1.3.13 | BN3261_RS09635 | -
TECA1SAI17: anteisoheptadecanoyl-lipoteichoic acid synthesis (n=24), linked, unsubstituted | 24 CDPglycerol + Diglucosyl-1,2 dianteisoheptadecanoylglycerol <=> Anteisoheptadecanoyllipoteichoic acid (n=24), linked, unsubstituted + 24 CMP + 24 H+ | cytosol | 2.7.8.12 | - | -
TECA2SAI17: Anteisoheptadecanoyl-lipoteichoic acid synthesis n=24 linked glucose substituted | Anteisoheptadecanoyllipoteichoic acid (n=24), linked, unsubstituted + 24 UDPglucose <=> Anteisoheptadecanoyllipoteichoic acid (n=24), linked, glucose substituted + 24 H+ + 24 UDP | cytosol | - | - | -
TECA3SAI17: Anteisoheptadecanoyl-lipoteichoic acid synthesis n=24 unlinked D-alanine substituted | Anteisoheptadecanoyllipoteichoic acid (n=24), linked, unsubstituted + 24 D-alanine + 24 ATP => Anteisoheptadecanoyllipoteichoic acid (n=24), linked, D-alanine substituted + 24 AMP + 24 H2O + 24 Diphosphate | cytosol | - | - | -
TECA5SAI17: anteisoheptadecanoyl-lipoteichoic acid synthesis (n=24), linked, N-acetylglucosamine substituted | Anteisoheptadecanoyllipoteichoic acid (n=24), linked, unsubstituted + 24 UDP-N-acetyl-alpha-D-glucosamine(2-) <=> Anteisoheptadecanoyllipoteichoic acid (n=24), linked, N-acetyl-D-glucosamine + 24 H+ + 24 UDP | cytosol | 2.7.8.- | - | -
UAPGR: UDP-N-acetylenolpyruvoylglucosamine reductase | H+ + NADPH + UDP-N-acetyl-3-O-(1-carboxyvinyl)-D-glucosamine => NADP+ + UDP-N-acetylmuramate | cytosol | 1.1.1.158 | BN3261_RS01740 | -
UAMAS: UDP-N-acetylmuramoyl-L-alanine synthetase | L-alanine + ATP + UDP-N-acetylmuramate => ADP + H+ + phosphate + UDP-N-acetylmuramoyl-L-alanine | cytosol | 6.3.2.8 | BN3261_RS10245 | -
UAMAGS: UDP-N-acetylmuramoyl-L-alanyl-D-glutamate synthetase | ATP + D-Glutamate + UDP-N-acetylmuramoyl-L-alanine => ADP + H+ + phosphate + UDP-N-acetylmuramoyl-L-alanyl-D-glutamate | cytosol | 6.3.2.9 | BN3261_RS15940 | -
UAAGDS: UDP-N-acetylmuramoyl-L-alanyl-D-glutamyl-meso-2,6-diaminopimelate synthetase | meso-2,6-Diaminoheptanedioate + ATP + UDP-N-acetylmuramoyl-L-alanyl-D-glutamate => ADP + H+ + phosphate + UDP-N-acetylmuramoyl-L-alanyl-D-gamma-glutamyl-meso-2,6-diaminopimelate | cytosol | 6.3.2.13 | BN3261_RS15830 | -
UGMDDS: UDP-N-acetylmuramoyl-L-alanyl-D-glutamyl-meso-2,6-diaminopimeloyl-D-alanyl-D-alanine synthetase | D-Alanyl-D-alanine + ATP + UDP-N-acetylmuramoyl-L-alanyl-D-gamma-glutamyl-meso-2,6-diaminopimelate => ADP + H+ + phosphate + UDP-N-acetylmuramoyl-L-alanyl-D-glutamyl-meso-2,6-diaminopimeloyl-D-alanyl-D-alanine | cytosol | 6.3.2.15 | - | -
UDCPDPS: Undecaprenyl diphosphate synthase | Farnesyl diphosphate + 8 Isopentenyl diphosphate => 8 Diphosphate + Undecaprenyl diphosphate | cytosol | 2.5.1.31 | BN3261_RS12110 | -

Genes: BN3261_RS11545, BN3261_RS00940, BN3261_RS07505, BN3261_RS07855, BN3261_RS15935, BN3261_RS16925, BN3261_RS11650, BN3261_RS02710, BN3261_RS15680, BN3261_RS09635, BN3261_RS09520, BN3261_RS09525, BN3261_RS02920, BN3261_RS03390, BN3261_RS09625, BN3261_RS09630, BN3261_RS11705, BN3261_RS15830, BN3261_RS10330, BN3261_RS15940, BN3261_RS10245, BN3261_RS01740, BN3261_RS05305, BN3261_RS09540, BN3261_RS12110